One subsystem of SRR9219900.asm1 (Gibbons-Lab/2021_microbiome_course_data), a genome-scale metabolic model of an organism or community that the file does not name: 3 reactions and 5 genes.
The model file names no subsystems; reactions are grouped by the subsystem or pathway that their identifiers have in BiGG, VMH, KEGG or MetaCyc, so a group may be only a fragment of its pathway.

1. Cellulose synthase  UDP forming
   H2O [cytosol] + 4 UDPglucose [cytosol] => Cellulose (n=4 repeating units) [periplasm] + 4 H+ [cytosol] + 4 UDP [cytosol]
   Genes: k141_194_64 and k141_194_65 and k141_194_67

2. Endo 1 4 D glucanase cellolose
   Cellulose (n=4 repeating units) + H2O => 2 Cellobiose  (periplasm)
   Genes: k141_194_66

3. Beta glucosidase  periplasmic
   Cellobiose + H2O => 2 D-Glucose  (periplasm)
   Genes: k141_93_141

Subsystem: Cell Envelope Biosynthesis, Cellulose Metabolism